Bordetella_pertussis_Tohama_I_SEED_model (yw595/SEED): Inorganic Sulfur Assimilation
Organism: Bordetella pertussis Tohama I
3 reactions and 4 genes.

1. ATP:sulfate adenylyltransferase, EC 2.7.7.4
   ATP + Sulfate + H+ <-> PPi + APS  (cytosol)
   Genes: peg.847

2. Ferredoxin:NADP+ oxidoreductase, EC 1.18.1.2
   NADP + H+ + Reducedferredoxin <-> NADPH + Oxidizedferredoxin  (cytosol)
   Genes: (peg.1416) or (peg.3164)

3. hydrogen-sulfide:NADP+ oxidoreductase, EC 1.8.2.2
   3 NADPH + 4 H+ + Sulfite -> 3 H2O + 3 NADP + H2S  (cytosol)
   Genes: peg.3028